One subsystem of NP_bin_42_pep (JianfengLiu1/Biohydrogen_GEMs_iMeta), a genome-scale metabolic model of an organism or community that the file does not name: 4 reactions and 7 genes.
The model file names no subsystems; reactions are grouped by the subsystem or pathway that their identifiers have in BiGG, VMH, KEGG or MetaCyc, so a group may be only a fragment of its pathway.

reaction | equation | compartment | EC | gene rule | PMID
UDP N acetylglucosamine diphosphorylase | N-Acetyl-D-glucosamine 1-phosphate + H+ + UTP <-> Diphosphate + UDP-N-acetyl-D-galactosamine | cytosol | 2.7.7.23 | NP_bin_42_GM001097 | -
Glutamine synthetase | ATP + L-Glutamate + Ammonium -> ADP + L-Glutamine + H+ + Phosphate | cytosol | 6.3.1.2 | NP_bin_42_GM002339 or NP_bin_42_GM002435 | -
Glutaminase | L-Glutamine + H2O -> L-Glutamate + Ammonium | cytosol | 1.4.1.13, 1.4.7.1, 3.5.1.2, 3.5.1.38, 4.3.3.6, 6.3.4.2, 6.3.5.2, 6.3.5.4, 6.3.5.5 | NP_bin_42_GM001535 or NP_bin_42_GM001536 or NP_bin_42_GM002579 | -
Glutamate dehydrogenase  NAD | L-Glutamate + H2O + Nicotinamide adenine dinucleotide <-> 2-Oxoglutarate + H+ + Nicotinamide adenine dinucleotide - reduced + Ammonium | cytosol | 1.4.1.2, 1.4.1.3, 1.4.1.4 | NP_bin_42_GM001912 | -

Genes: NP_bin_42_GM002339, NP_bin_42_GM002435, NP_bin_42_GM001912, NP_bin_42_GM001535, NP_bin_42_GM001536, NP_bin_42_GM002579, NP_bin_42_GM001097

Subsystem: Glutamate metabolism